Cardiolipin Biosynthesis CL(i-14:0/21:0/21:0/i-24:0) (PW345262)

Organism: Mus musculus
Category: Metabolic
Propagated by homology from PW254896

Reactions among these elements
1. Dihydroxyacetone phosphate + NADH => Glycerol 3-phosphate + NAD; catalyst: Glycerol-3-phosphate dehydrogenase [NAD(+)], cytoplasmic (Gpd1)
2. Isotetradecanoyl-CoA + Glycerol 3-phosphate => Coenzyme A + LysoPA(i-14:0/0:0); catalyst: Glycerol-3-phosphate acyltransferase

Proteins
Glycerol-3-phosphate dehydrogenase [NAD(+)], cytoplasmic (Gpd1, P13707); Glycerol-3-phosphate dehydrogenase [NAD(+)], cytoplasmic (Gpd1, Q5DTS5); 1-Acyl-sn-glycerol-3-phosphate acyltransferase epsilon (Agpat5, Q9D1E8); 1-acyl-sn-glycerol-3-phosphate acyltransferase epsilon (Agpat5, Q8CGN6); Phosphatidate cytidylyltransferase 2 (Cds2, Q99L43); Phosphatidate cytidylyltransferase 2 (Cds2, Q6NSU1); CDP-diacylglycerol--glycerol-3-phosphate 3-phosphatidyltransferase, mitochondrial (Pgs1, Q8BHF7); CDP-diacylglycerol--glycerol-3-phosphate 3-phosphatidyltransferase, mitochondrial (Pgs1, Q8R4R7); Phosphatidylglycerophosphatase and protein-tyrosine phosphatase 1 (Ptpmt1, Q66GT5); Phosphatidylglycerophosphatase and protein-tyrosine phosphatase 1 (Ptpmt1, Q9D622); Glycerol-3-phosphate acyltransferase; Cardiolipin synthase

Genes in the diagram
Gpam, Crls1

Metabolites
Coenzyme A; Cytidine monophosphate; Cytidine triphosphate; Dihydroxyacetone phosphate; Glycerol 3-phosphate; Heneicosanoyl-CoA; Hydrogen Ion; Isotetradecanoyl-CoA; LysoPA(i-14:0/0:0); NAD; NADH; PG(16:0/16:0); Phosphate; Pyrophosphate; Water

Summary
Cardiolipin (CL) is an important component of the inner mitochondrial membrane where it constitutes about 20% of the total lipid composition. It is essential for the optimal function of numerous enzymes that are involved in mitochondrial energy metabolism (Wikipedia). Cardiolipin biosynthesis occurs mainly in the mitochondria, but there also exists an alternative synthesis route for CDP-diacylglycerol that takes place in the endoplasmic reticulum. This second route may supplement this pathway. All membrane-localized enzymes are coloured dark green in the image. First, dihydroxyacetone phosphate (or glycerone phosphate) from glycolysis is used by the cytosolic enzyme glycerol-3-phosphate dehydrogenase [NAD(+)] to synthesize sn-glycerol 3-phosphate. Second, the mitochondrial outer membrane enzyme glycerol-3-phosphate acyltransferase esterifies an acyl-group to the sn-1 position of sn-glycerol 3-phosphate to form 1-acyl-sn-glycerol 3-phosphate (lysophosphatidic acid or LPA). Third, the enzyme 1-acyl-sn-glycerol-3-phosphate acyltransferase converts LPA into phosphatidic acid (PA or 1,2-diacyl-sn-glycerol 3-phosphate) by esterifying an acyl-group to the sn-2 position of the glycerol backbone. PA is then transferred to the inner mitochondrial membrane to continue cardiolipin synthesis. Fourth, magnesium-dependent phosphatidate cytidylyltransferase catalyzes the conversion of PA into CDP-diacylglycerol. Fifth, CDP-diacylglycerol--glycerol-3-phosphate 3-phosphatidyltransferase synthesizes phosphatidylglycerophosphate (PGP). Sixth, phosphatidylglycerophosphatase and protein-tyrosine phosphatase dephosphorylates PGP to form phosphatidylglycerol (PG). Last, cardiolipin synthase catalyzes the synthesis of cardiolipin by transferring a phosphatidyl group from a second CDP-diacylglycerol to PG. It requires a divalent metal cation cofactor.